Path2Models BMID000000142810: Riboflavin metabolism
Organism: Thermus thermophilus (strain SG0.5JP17-16)
10 reactions and 6 genes.
The model assigns no subsystems; reactions are grouped by the KEGG pathway of their KEGG reaction, so a group may be only a fragment of its pathway. Arrows are two-way because the pipeline did not curate directions.

1. ATP:FMN adenylyltransferase, EC 2.7.7.2
   H(+) + ATP + flavin mononucleotide <-> diphosphate(3-) + FAD  (intracellular)
   Genes: Ththe16_0526

2. GTP 7,8-8,9-dihydrolase (diphosphate-forming), EC 3.5.4.25
   3 H2O + GTP <-> 2 H(+) + diphosphate(3-) + formate + 2,5-diamino-4-hydroxy-6-(5-phosphonatoribosylamino)pyrimidine(3-)  (intracellular)
   Genes: Ththe16_1073

3. 2,5-Diamino-6-hydroxy-4-(5-phosphoribosylamino)-pyrimidine 2-aminohydrolase, EC 3.5.4.26
   H(+) + H2O + 2,5-diamino-4-hydroxy-6-(5-phosphonatoribosylamino)pyrimidine(3-) <-> NH4(+) + 5-amino-6-(5-phospho-D-ribosylamino)uracil  (intracellular)
   Genes: Ththe16_1075

4. 5-amino-6-(5-phosphoribitylamino)uracil:NADP+ 1'-oxidoreductase, EC 1.1.1.193
   H(+) + 5-amino-6-(5-phospho-D-ribosylamino)uracil + NADPH <-> 5-amino-6-(5-phospho-D-ribitylamino)uracil + NADP(+)  (intracellular)
   Genes: Ththe16_1075

5. D-ribulose 5-phosphate formate-lyase (L-3,4-dihydroxybutan-2-one 4-phosphate-forming), EC 4.1.99.12
   H(+) + 1-deoxy-L-glycero-tetrulose 4-phosphate + formate <-> D-ribulose 5-phosphate(2-)  (intracellular)
   Genes: Ththe16_1073

6. ATP:riboflavin 5'-phosphotransferase, EC 2.7.1.26
   H(+) + flavin mononucleotide + ADP <-> riboflavin + ATP  (intracellular)
   Genes: Ththe16_0526

7. 6,7-Dimethyl-8-(1-D-ribityl)lumazine:6,7-dimethyl-8-(1-D-ribityl)lumazine 2,3-butanediyltransferase, EC 2.5.1.9
   H(+) + riboflavin + 5-amino-6-(D-ribitylamino)uracil <-> H(+) + 2 6,7-dimethyl-8-(1-D-ribityl)lumazine  (intracellular)
   Genes: Ththe16_1074

8. 5-amino-6-(D-ribitylamino)uracil butanedionetransferase, EC 2.5.1.78, 2.5.1.9
   H(+) + 6,7-dimethyl-8-(1-D-ribityl)lumazine + 2 H2O + phosphate <-> H(+) + 1-deoxy-L-glycero-tetrulose 4-phosphate + 5-amino-6-(D-ribitylamino)uracil  (intracellular)
   Genes: Ththe16_0041

9. CTP:riboflavin 5'-phosphotransferase, EC 2.7.1.161
   H(+) + CDP + flavin mononucleotide <-> riboflavin + CTP(3-)  (intracellular)
   Genes: Ththe16_0526

10. R09083, EC 1.14.99.40
   5,6-dimethylbenzimidazole + H2O + D-erythrose 4-phosphate(2-) <-> FMNH2 + dioxygen  (intracellular)
   Genes: Ththe16_2310